Path2Models BMID000000142543: Phenylalanine, tyrosine and tryptophan biosynthesis
Organism: Chlamydia psittaci NJ1
9 reactions and 6 genes.
The model assigns no subsystems; reactions are grouped by the KEGG pathway of their KEGG reaction, so a group may be only a fragment of its pathway. Arrows are two-way because the pipeline did not curate directions.

1. Phosphoenolpyruvate:D-erythrose-4-phosphate C-(1-carboxyvinyl)transferase (phosphate hydrolysing, 2-carboxy-2-oxoethyl-forming), EC 2.5.1.54, 4.1.2.15
   H2O + D-erythrose 4-phosphate(2-) + phosphoenolpyruvate <=> 7-phospho-2-dehydro-3-deoxy-D-arabino-heptonate + phosphate  (intracellular)
   Genes: B712_0289

2. 2-Dehydro-3-deoxy-D-arabino-heptonate 7-phosphate phosphate-lyase (cyclyzing), EC 4.2.3.4, 4.6.1.3
   (-)-3-dehydroquinate + phosphate <=> 7-phospho-2-dehydro-3-deoxy-D-arabino-heptonate  (intracellular)
   Genes: B712_0777

3. 5-O-(1-Carboxyvinyl)-3-phosphoshikimate phosphate-lyase (chorismate-forming), EC 4.2.3.5
   chorismate(2-) + phosphate <=> 5-O-(1-carboxylatovinyl)-3-phosphonatoshikimate  (intracellular)
   Genes: B712_0776

4. Phosphoenolpyruvate:3-phosphoshikimate 5-O-(1-carboxyvinyl)-transferase, EC 2.5.1.19
   3-phosphoshikimate + phosphoenolpyruvate <=> 5-O-(1-carboxylatovinyl)-3-phosphonatoshikimate + phosphate  (intracellular)
   Genes: B712_0774

5. ATP:shikimate 3-phosphotransferase, EC 2.7.1.71
   H(+) + 3-phosphoshikimate + ADP <=> ATP + shikimate  (intracellular)
   Genes: B712_0775

6. Shikimate:NADP+ 3-oxidoreductase, EC 1.1.1.25, 1.1.1.282
   H(+) + NADPH + 3-Dehydroshikimate <=> NADP(+) + shikimate  (intracellular)
   Genes: B712_0778

7. Shikimate:pyrroloquinoline-quinone 3-oxidoreductase, EC 1.1.5.8, 1.1.99.25
   3-Dehydroshikimate + pyrroloquinoline quinol(3-) <=> pyrroloquinoline quinone + shikimate  (intracellular)
   Genes: B712_0778

8. shikimate:NAD+ 3-oxidoreductase, EC 1.1.1.-, 1.1.1.25, 1.1.1.282
   H(+) + NADH(2-) + 3-Dehydroshikimate <=> shikimate + NAD(+)  (intracellular)
   Genes: B712_0778

9. 3-Dehydroquinate hydro-lyase, EC 4.2.1.10
   H2O + 3-Dehydroshikimate <=> (-)-3-dehydroquinate  (intracellular)
   Genes: B712_0778